Pentose and glucuronate interconversions in Yarrowia lipolytica
Subsystem of Genome-scale model of Yarrowia lipolytica W29 (yhong075-sketch/iyali26_gem), a genome-scale metabolic model of Yarrowia lipolytica. It holds 14 reactions and 17 genes.

1. D-arabinose 1-dehydrogenase (NAD), EC 1.1.1.116
   NAD + D-arabinose -> NADH + D-arabinono-1,4-lactone  (cytoplasm)
   Genes: YALI1_F38466g [YALI1F38466g]

2. D-arabinono-1,4-lactone oxidase, EC 1.1.3.37
   oxygen + D-arabinono-1,4-lactone <-> hydrogen peroxide + dehydro-D-arabinono-1,4-lactone + H+_p+1  (cytoplasm)
   Genes: COBRAProtein265 [YALI1A22228g]

3. arabinose reductase, EC 1.1.1.21, 1.1.1.-
   H+_p+1 + NADPH + L-arabinose -> NADP(+)_C21H28N7O17P3 + L-arabinitol  (cytoplasm)
   Genes: YALI1_D09870g [YALI1D09870g]

4. D-arabinose 1-dehydrogenase (NADP), EC 1.1.1.117
   NADP(+)_C21H28N7O17P3 + D-arabinose -> H+_p+1 + NADPH + D-arabinono-1,4-lactone  (cytoplasm)
   Genes: YALI1_A21000g [YALI1A21000g] or COBRAProtein124 [YALI1A15863g] or YALI1_B09211g [YALI1B09211g] or YALI1_B28394g [YALI1B28394g] or YALI1_C12619g [YALI1C12619g] or YALI1_C18771g [YALI1C18771g] or YALI1_D05111g [YALI1D05111g] or YALI1_E22041g [YALI1E22041g] or YALI1_F10224g [YALI1F10224g]

5. xylose reductase, EC 1.1.1.21, 1.1.1.307, 1.1.1.431
   H+_p+1 + NADPH + D-xylose -> NADP(+)_C21H28N7O17P3 + xylitol  (cytoplasm)
   Genes: YALI1_D09870g [YALI1D09870g]

6. xylitol dehydrogenase (D-xyulose-forming), EC 1.1.1.9, 1.1.1.14
   NAD + xylitol -> NADH + D-xylulose  (cytoplasm)
   Genes: COBRAProtein140 [YALI1E15452g]

7. xylulokinase, EC 2.7.1.17
   ATP + D-xylulose -> ADP + D-xylulose 5-phosphate  (cytoplasm)
   Genes: YALI1_F14583g [YALI1F14583g]

8. arabinitol dehydrogenase, EC 1.1.1.11
   NADH + D-xylulose <-> NAD + D-arabinitol  (cytoplasm)
   Genes: YALI1_F03452g [YALI1F03452g] or YALI1_E06616g [YALI1E06616g]

9. D-arabinitol:NAD+ 2-oxidoreductase, EC 1.1.1.250
   NAD + D-arabinitol <-> NADH + D-ribulose  (cytoplasm)
   Genes: YALI1_F03452g [YALI1F03452g]

10. UDP-glucose:NAD+ 6-oxidoreductase, EC 1.1.1.22
   UDP-D-glucose + H2O + 2 NAD <-> 3 H+_p+1 + 2 NADH + UDP-D-glucuronate  (cytoplasm)
   Genes: YALI1_D02781g [YALI1D02781g]

11. erythrose reductase, EC 1.1.1.21
   H+_p+1 + NADH + erythrose <-> NAD + erythritol  (cytoplasm)

12. D-arabinose-5-phosphate aldose-ketose-isomerase, EC 5.3.1.13
   D-ribulose 5-phosphate <-> D-Arabinose 5-phosphate + 2 H+_p+1  (cytoplasm)

13. erythrose kinase
   D-erythrose 4-phosphate + ADP <-> ATP + erythrose  (cytoplasm)

14. ATP:D-arabinose 5-phosphotransferase, EC 2.7.1.54
   ATP + D-arabinose -> ADP + D-Arabinose 5-phosphate + 2 H+_p+1  (cytoplasm)